Transport, Outer Membrane in an organism or community that the file does not name
Subsystem of P1_A7 (Mvgnu/glyclact), a genome-scale metabolic model of an organism or community that the file does not name. It holds 64 reactions and 31 genes.
The model file names no subsystems; reactions are grouped by the subsystem or pathway that their identifiers have in BiGG, VMH, KEGG or MetaCyc, so a group may be only a fragment of its pathway.

1. 1,4-alpha-D-glucan transport via diffusion (extracellular to periplasm) irreversible (14GLUCANtexi), EC 2.4.1.161
   1,4-alpha-D-glucan [extracellular space] => 1,4-alpha-D-glucan [periplasm]
   Genes: KGOJKEHJ_04663

2. 3-methylbutanoic acid transport via diffusion (extracellular to periplasm) (3MBtex)
   3-Methylbutanoic acid [extracellular space] <=> 3-Methylbutanoic acid [periplasm]
   Genes: KGOJKEHJ_03569 or KGOJKEHJ_03942

3. 4-Hydroxybenzoate transport (extracellular) (4HBZtex)
   4-Hydroxybenzoate [extracellular space] <=> 4-Hydroxybenzoate [periplasm]
   Genes: KGOJKEHJ_03569 or KGOJKEHJ_03942

4. N-acetylneuraminate transport via diffusion (extracellular to periplasm) (ACNAMtex)
   N-Acetylneuraminate [extracellular space] <=> N-Acetylneuraminate [periplasm]
   Genes: KGOJKEHJ_02438 or KGOJKEHJ_03343

5. Adenosine transport via diffusion (extracellular to periplasm) (ADNtex)
   Adenosine [extracellular space] <=> Adenosine [periplasm]
   Genes: KGOJKEHJ_01358

6. Ai2 transport, outer membrane (AI2tex)
   (2R,4S)-2-methyl-2,3,3,4-tetrahydroxytetrahydrofuran [extracellular space] <=> (2R,4S)-2-methyl-2,3,3,4-tetrahydroxytetrahydrofuran [periplasm]
   Genes: KGOJKEHJ_00449 or KGOJKEHJ_01009 or KGOJKEHJ_02438 or KGOJKEHJ_03343

7. Arsenate transporter (extracellular to periplasm) (ASO4tex)
   Arsenate [extracellular space] <=> Arsenate [periplasm]
   Genes: KGOJKEHJ_03569 or KGOJKEHJ_03942

8. Benzoate transport via diffusion (extracellular to periplasm) (BZtex)
   Benzoate [extracellular space] <=> Benzoate [periplasm]
   Genes: KGOJKEHJ_03569 or KGOJKEHJ_03942

9. Chloramphenicol transport via TolC system (CMtpp)
   Chloramphenicol [periplasm] + H+ [periplasm] => Chloramphenicol [extracellular space] + H+ [cytosol]
   Genes: (KGOJKEHJ_00060 and KGOJKEHJ_00061 and KGOJKEHJ_00062) or (KGOJKEHJ_01575 and KGOJKEHJ_01576 and KGOJKEHJ_01577) or (KGOJKEHJ_01661 and KGOJKEHJ_02064 and KGOJKEHJ_02065) or (KGOJKEHJ_01661 and KGOJKEHJ_02064 and KGOJKEHJ_02655)

10. Co transport via diffusion (extracellular to periplasm) (COt_1)
   Carbon monoxide [extracellular space] <=> Carbon monoxide [periplasm]
   Genes: none (spontaneous)

11. Cupper transport via ton system  extracellular (CU2tonex)
   Copper [extracellular space] + H+ [periplasm] => Copper [periplasm] + H+ [cytosol]
   Genes: KGOJKEHJ_01888 and KGOJKEHJ_01889

12. Deoxyadenosine transport via diffusion (extracellular to periplasm) (DADNtex)
   Deoxyadenosine [extracellular space] <=> Deoxyadenosine [periplasm]
   Genes: KGOJKEHJ_01358

13. Deoxycytidine transport via diffusion (extracellular to periplasm) (DCYTtex)
   Deoxycytidine [extracellular space] <=> Deoxycytidine [periplasm]
   Genes: KGOJKEHJ_01358

14. Fatty acid (dodecanoate) transport via facilitated irreversible diffusion (extracellular to periplasm) (DDCAtexi)
   Dodecanoate (n-C12:0) [extracellular space] => Dodecanoate (n-C12:0) [periplasm]
   Genes: KGOJKEHJ_03461

15. Doxorubicin transport via TolC system (DOXRBCNtpp)
   Doxorubicin [periplasm] + H+ [periplasm] => Doxorubicin [extracellular space] + H+ [cytosol]
   Genes: (KGOJKEHJ_01661 and KGOJKEHJ_02064 and KGOJKEHJ_02065) or (KGOJKEHJ_01661 and KGOJKEHJ_02064 and KGOJKEHJ_02655)

16. Deoxyuridine transport via diffusion (extracellular to periplasm) (DURItex)
   Deoxyuridine [extracellular space] <=> Deoxyuridine [periplasm]
   Genes: KGOJKEHJ_01358

17. FAD transport, outer membrane (FADtex)
   FAD [periplasm] <=> FAD [extracellular space]
   Genes: KGOJKEHJ_00449 or KGOJKEHJ_01009 or KGOJKEHJ_02438 or KGOJKEHJ_03343

18. Ferric-dicitrate transport via ton system (extracellular) (FE3DCITtonex)
   Fe(III)dicitrate [extracellular space] + H+ [periplasm] => Fe(III)dicitrate [periplasm] + H+ [cytosol]
   Genes: KGOJKEHJ_01687 or (KGOJKEHJ_00285 and KGOJKEHJ_01687 and KGOJKEHJ_01888) or (KGOJKEHJ_00521 and KGOJKEHJ_01888 and KGOJKEHJ_01889) or (KGOJKEHJ_00285 and KGOJKEHJ_01687 and KGOJKEHJ_01688 and KGOJKEHJ_04519)

19. Ferric 2,3-dihydroxybenzoylserine transport via ton system (extracellular) (FE3DHBZStonex)
   Ferric 2,3-dihydroxybenzoylserine [extracellular space] + H+ [periplasm] => Ferric 2,3-dihydroxybenzoylserine [periplasm] + H+ [cytosol]
   Genes: KGOJKEHJ_01687 or (KGOJKEHJ_01687 and KGOJKEHJ_01888) or (KGOJKEHJ_00285 and KGOJKEHJ_01687 and KGOJKEHJ_01688) or (KGOJKEHJ_00285 and KGOJKEHJ_01687 and KGOJKEHJ_01888) or (KGOJKEHJ_01687 and KGOJKEHJ_01888 and KGOJKEHJ_03296) or (KGOJKEHJ_00285 and KGOJKEHJ_01687 and KGOJKEHJ_01888 and KGOJKEHJ_03296)

20. Fe-enterobactin transport via ton system (extracellular) (FEENTERtonex)
   Fe-enterobactin [extracellular space] + H+ [periplasm] => Fe-enterobactin [periplasm] + H+ [cytosol]
   Genes: (KGOJKEHJ_01687 and KGOJKEHJ_04741) or (KGOJKEHJ_01888 and KGOJKEHJ_01889) or (KGOJKEHJ_00285 and KGOJKEHJ_01687 and KGOJKEHJ_01688) or (KGOJKEHJ_01687 and KGOJKEHJ_01888 and KGOJKEHJ_04741) or (KGOJKEHJ_00285 and KGOJKEHJ_01687 and KGOJKEHJ_01888 and KGOJKEHJ_04741)

21. Ferroxamine transport via ton system (extracellular) (FEOXAMtonex)
   Generic ferrioxamine-Fe-III [extracellular space] + H+ [periplasm] => Generic ferrioxamine-Fe-III [periplasm] + H+ [cytosol]
   Genes: (KGOJKEHJ_01687 and KGOJKEHJ_01853) or (KGOJKEHJ_00285 and KGOJKEHJ_01687 and KGOJKEHJ_01688) or (KGOJKEHJ_00285 and KGOJKEHJ_01687 and KGOJKEHJ_01888) or (KGOJKEHJ_00336 and KGOJKEHJ_01888 and KGOJKEHJ_01889) or (KGOJKEHJ_01687 and KGOJKEHJ_01853 and KGOJKEHJ_01888) or (KGOJKEHJ_00285 and KGOJKEHJ_01687 and KGOJKEHJ_01853 and KGOJKEHJ_01888)

22. FMN transport, outer membrane (FMNtex)
   FMN C17H19N4O9P [periplasm] <=> FMN C17H19N4O9P [extracellular space]
   Genes: KGOJKEHJ_00449 or KGOJKEHJ_01009 or KGOJKEHJ_02438 or KGOJKEHJ_03343

23. Fusidic acid transport via TolC system (FUSAtpp)
   Fusidic acid [periplasm] + H+ [periplasm] => Fusidic acid [extracellular space] + H+ [cytosol]
   Genes: (KGOJKEHJ_01661 and KGOJKEHJ_02064 and KGOJKEHJ_02065) or (KGOJKEHJ_01661 and KGOJKEHJ_02064 and KGOJKEHJ_02655)

24. Guanine transport via diffusion (extracellular to periplasm) (GUAtex)
   Guanine [extracellular space] <=> Guanine [periplasm]
   Genes: KGOJKEHJ_01358 or KGOJKEHJ_03569 or KGOJKEHJ_03942

25. Hexadecanoate transport via facilitated irreversible diffusion (extracellular to periplasm) (HDCAtexi)
   Hexadecanoate (n-C16:0) [extracellular space] => Hexadecanoate (n-C16:0) [periplasm]
   Genes: KGOJKEHJ_03461

26. Hexadecenoate transport via facilitated irreversible diffusion (extracellular to periplasm) (HDCEAtexi)
   Hexadecenoate (n-C16:1) [extracellular space] => Hexadecenoate (n-C16:1) [periplasm]
   Genes: KGOJKEHJ_03461

27. 4-hydroxyphenylacetate transport via diffusion (extracellular to periplasm) (HPAtex)
   4-Hydroxyphenylacetate [extracellular space] <=> 4-Hydroxyphenylacetate [periplasm]
   Genes: KGOJKEHJ_00449 or KGOJKEHJ_01009 or KGOJKEHJ_02438 or KGOJKEHJ_03343

28. Inosine transport via diffusion (extracellular to periplasm) (INStex)
   Inosine [extracellular space] <=> Inosine [periplasm]
   Genes: KGOJKEHJ_01358

29. Maltohexaose transport via diffusion (extracellular to periplasm) irreversible (MALTHXtexi)
   Maltohexaose [extracellular space] => Maltohexaose [periplasm]
   Genes: KGOJKEHJ_04663

30. MaltopentaoseMaltotriose transport via diffusion (extracellular to periplasm) irreversible (MALTPTtexi)
   Maltopentaose [extracellular space] => Maltopentaose [periplasm]
   Genes: KGOJKEHJ_04663

31. Maltotriose transport via diffusion (extracellular to periplasm) irreversible (MALTTRtexi)
   Maltotriose [extracellular space] => Maltotriose [periplasm]
   Genes: KGOJKEHJ_04663

32. MaltotetraoseMaltotriose transport via diffusion (extracellular to periplasm) irreversible (MALTTTRtexi)
   Maltotetraose [extracellular space] => Maltotetraose [periplasm]
   Genes: KGOJKEHJ_04663

33. MaltoseMaltotriose transport via diffusion (extracellular to periplasm) irreversible (MALTtexi)
   Maltose [extracellular space] => Maltose [periplasm]
   Genes: KGOJKEHJ_04663

34. Nitrogen exchange, diffusion (extra-organism to periplasm) (N2tex)
   Nitrogen [extracellular space] <=> Nitrogen [periplasm]
   Genes: KGOJKEHJ_03569 or KGOJKEHJ_03942

35. Octadecanoate transport via facilitated irreversible diffusion (extracellular to periplasm) (OCDCAtexi)
   Octadecanoate (n-C18:0) [extracellular space] => Octadecanoate (n-C18:0) [periplasm]
   Genes: KGOJKEHJ_03461

36. Octadecenoate (n-C18:1) transport via facilitated irreversible diffusion (extracellular to periplasm) (OCDCEAtexi)
   Octadecenoate (n-C18:1) [extracellular space] => Octadecenoate (n-C18:1) [periplasm]
   Genes: KGOJKEHJ_03461

37. Oxalate:Formate antiporter (extracellular to periplasm) (OXFOtex)
   Oxalate [extracellular space] <=> Oxalate [periplasm]
   Genes: KGOJKEHJ_03569 or KGOJKEHJ_03942

38. Heme ton dependend transport system  extracellular to periplasm (PHEMEtonex)
   H+ [periplasm] + Protoheme [extracellular space] => H+ [cytosol] + Protoheme [periplasm]
   Genes: KGOJKEHJ_01888 and KGOJKEHJ_01889 and KGOJKEHJ_04925

39. Siroheme ton dependend transport system  extracellular to periplasm (SHEMEtonex)
   H+ [periplasm] + Siroheme [extracellular space] => H+ [cytosol] + Siroheme [periplasm]
   Genes: KGOJKEHJ_01888 and KGOJKEHJ_01889 and KGOJKEHJ_04925

40. Toluene  outer membrane porin transport (TOLtex)
   Toluene [extracellular space] <=> Toluene [periplasm]
   Genes: KGOJKEHJ_03569 or KGOJKEHJ_03942

41. Tetradecanoate transport via facilitated irreversible diffusion (extracellular to periplasm) (TTDCAtexi)
   Tetradecanoate (n-C14:0) [extracellular space] => Tetradecanoate (n-C14:0) [periplasm]
   Genes: KGOJKEHJ_03461

42. Tetradecenoate transport via facilitated irreversible diffusion (extracellular to periplasm) (TTDCEAtexi)
   Tetradecenoate (n-C14:1) [extracellular space] => Tetradecenoate (n-C14:1) [periplasm]
   Genes: KGOJKEHJ_03461

43. Tetracycline transport via TolC system (TTRCYCtpp)
   H+ [periplasm] + Tetracycline [periplasm] => H+ [cytosol] + Tetracycline [extracellular space]
   Genes: (KGOJKEHJ_00060 and KGOJKEHJ_00061 and KGOJKEHJ_00062) or (KGOJKEHJ_01575 and KGOJKEHJ_01576 and KGOJKEHJ_01577) or (KGOJKEHJ_01661 and KGOJKEHJ_02064 and KGOJKEHJ_02065) or (KGOJKEHJ_01661 and KGOJKEHJ_02064 and KGOJKEHJ_02655)

44. Uridine transport via diffusion (extracellular to periplasm) (URItex)
   Uridine [extracellular space] <=> Uridine [periplasm]
   Genes: KGOJKEHJ_01358

45. Novobiocin transport via diffusion (extracellular to periplasm) (NOVBCNtex)
   Novobiocin [extracellular space] <=> Novobiocin [periplasm]
   Genes: none (spontaneous)

46. Novobiocin transport via TolC system (NOVBCNtpp)
   H+ [periplasm] + Novobiocin [periplasm] => H+ [cytosol] + Novobiocin [extracellular space]
   Genes: (KGOJKEHJ_01661 and KGOJKEHJ_02064 and KGOJKEHJ_02065) or (KGOJKEHJ_01661 and KGOJKEHJ_02064 and KGOJKEHJ_02655)

Boundary reactions, extracellular space, both ways: 2,5-diketo-D-gluconate; 2-Dehydro-D-gluconate; Cis 4 Hydroxy D proline; Trans 4 Hydroxy L proline; 6-Hydroxynicotinate; Ampicillin; Beta alanylL alanine; Beta alanyl beta alanine; Beta alanylL glycine; Beta alanylL leucine; Beta Alaninamide; L-Carnosine; Dimethyl sulfone; M-Xylene; P-methyltoluene.

Boundary reactions, periplasm, both ways: Indole 3 acetate; 3 Hydroxy 4Z decenic acid.

Boundary reactions, extracellular space, leaves the system: 2 4 6 Trinitrotoluene.